Nucleotide salvage pathway in Staphylococcus xylosus NJ
Subsystem of AGORA2 Staphylococcus xylosus NJ, a genome-scale metabolic model of Staphylococcus xylosus NJ, version 2.01. It holds 4 reactions and 4 genes.

1. Adenine Phosphoribosyltransferase (ADPT), EC 2.4.2.7, 2.4.2.8
   Adenine + 5-Phospho-alpha-D-ribose 1-diphosphate → AMP + Diphosphate  (cytosol)
   Genes: g.31520.CDS.2526
   Rhea 16612; KEGG R00190; MetaNetX MNXR95482

2. Guanine Phosphoribosyltransferase (GUAPRT), EC 2.4.2.22, 2.4.2.7, 2.4.2.8
   Guanine + 5-Phospho-alpha-D-ribose 1-diphosphate → GMP + Diphosphate  (cytosol)
   Genes: g.31520.CDS.594
   Rhea 25427; KEGG R01229; MetaNetX MNXR100409

3. Hypoxanthine Phosphoribosyltransferase (Hypoxanthine) (HXPRT), EC 2.4.2.8
   Hypoxanthine + 5-Phospho-alpha-D-ribose 1-diphosphate → IMP + Diphosphate  (cytosol)
   Genes: g.31520.CDS.594
   Rhea 17976; KEGG R01132; MetaNetX MNXR100752

4. uracil phosphoribosyltransferase (UPPRT), EC 2.4.2.9
   5-Phospho-alpha-D-ribose 1-diphosphate + uracil → Diphosphate + UMP  (cytosol)
   Genes: (g.31520.CDS.263 or g.31520.CDS.2285) and (g.31520.CDS.2285)
   KEGG R00966; MetaNetX MNXR105142

Genes: g.31520.CDS.2526, g.31520.CDS.594, g.31520.CDS.263, g.31520.CDS.2285